AGORA2 Bacteroides fragilis 638R: Peptide metabolism
Organism: Bacteroides fragilis 638R
18 reactions and 5 genes.

1. Hydrolysis of L-alanyl-L-aspartate, EC 3.4.11.23
   L-alanyl-L-aspartate + H2O <=> L-alanine + L-aspartate  (cytosol)
   Genes: (862962.26.peg.3204 or 862962.26.peg.778) or 862962.26.peg.666 or (862962.26.peg.4196 or 862962.26.peg.2643)
   MetaNetX MNXR63966

2. Hydrolysis of L-alanyl-L-glutamine, EC 3.4.11.23
   L-alanyl-L-glutamine + H2O <=> L-alanine + L-glutamine  (cytosol)
   Genes: (862962.26.peg.3204 or 862962.26.peg.778) or 862962.26.peg.666 or (862962.26.peg.4196 or 862962.26.peg.2643)
   MetaNetX MNXR63967

3. Hydrolysis of L-alanyl-L-glutamate, EC 3.4.11.23
   L-alanyl-L-glutamate + H2O <=> L-alanine + L-glutamate  (cytosol)
   Genes: (862962.26.peg.3204 or 862962.26.peg.778) or 862962.26.peg.666 or (862962.26.peg.4196 or 862962.26.peg.2643)
   MetaNetX MNXR46338

4. Hydrolysis of L-alanylglycine, EC 3.4.11.23
   L-alanylglycine + H2O <=> L-alanine + Glycine  (cytosol)
   Genes: (862962.26.peg.3204 or 862962.26.peg.778) or 862962.26.peg.666 or (862962.26.peg.4196 or 862962.26.peg.2643)
   MetaNetX MNXR63968

5. Hydrolysis of L-alanyl-L-histidine, EC 3.4.11.23
   L-alanyl-L-histidine + H2O <=> L-alanine + L-histidine  (cytosol)
   Genes: (862962.26.peg.3204 or 862962.26.peg.778) or 862962.26.peg.666 or (862962.26.peg.4196 or 862962.26.peg.2643)
   MetaNetX MNXR63969

6. Hydrolysis of L-alanyl-L-leucine, EC 3.4.11.23
   L-alanyl-L-leucine + H2O <=> L-alanine + L-leucine  (cytosol)
   Genes: (862962.26.peg.3204 or 862962.26.peg.778) or 862962.26.peg.666 or (862962.26.peg.4196 or 862962.26.peg.2643)
   MetaNetX MNXR14387

7. Hydrolysis of L-alanyl-L-threonine, EC 3.4.11.23
   L-alanyl-L-threonine + H2O <=> L-alanine + L-threonine  (cytosol)
   Genes: (862962.26.peg.3204 or 862962.26.peg.778) or 862962.26.peg.666 or (862962.26.peg.4196 or 862962.26.peg.2643)
   MetaNetX MNXR80879

8. Hydrolysis of L-methionyl-L-alanine, EC 3.4.11.23
   H2O + L-methionyl-L-alanine <=> L-alanine + L-methionine  (cytosol)
   Genes: (862962.26.peg.4196 or 862962.26.peg.2643) or (862962.26.peg.3204 or 862962.26.peg.778) or 862962.26.peg.666
   MetaNetX MNXR80876

9. Hydrolysis of Glycyl-L-methionine, EC 3.4.11.23
   Glycyl-L-methionine + H2O <=> Glycine + L-methionine  (cytosol)
   Genes: (862962.26.peg.3204 or 862962.26.peg.778) or 862962.26.peg.666 or (862962.26.peg.4196 or 862962.26.peg.2643)
   MetaNetX MNXR63965

10. Hydrolysis of Glycyl-L-asparagine, EC 3.4.11.23
   Glycyl-L-asparagine + H2O <=> L-asparagine + Glycine  (cytosol)
   Genes: (862962.26.peg.3204 or 862962.26.peg.778) or 862962.26.peg.666 or (862962.26.peg.4196 or 862962.26.peg.2643)
   MetaNetX MNXR63971

11. Hydrolysis of Glycyl-L-aspartate, EC 3.4.11.23
   Glycyl-L-aspartate + H2O <=> L-aspartate + Glycine  (cytosol)
   Genes: (862962.26.peg.3204 or 862962.26.peg.778) or 862962.26.peg.666 or (862962.26.peg.4196 or 862962.26.peg.2643)
   MetaNetX MNXR63975

12. Hydrolysis of Glycyl-L-glutamine, EC 3.4.11.23
   Glycyl-L-glutamine + H2O <=> L-glutamine + Glycine  (cytosol)
   Genes: (862962.26.peg.3204 or 862962.26.peg.778) or 862962.26.peg.666 or (862962.26.peg.4196 or 862962.26.peg.2643)
   MetaNetX MNXR63972

13. Hydrolysis of Glycyl-L-glutamate, EC 3.4.11.23
   Glycyl-L-glutamate + H2O <=> L-glutamate + Glycine  (cytosol)
   Genes: (862962.26.peg.3204 or 862962.26.peg.778) or 862962.26.peg.666 or (862962.26.peg.4196 or 862962.26.peg.2643)
   MetaNetX MNXR63973

14. Hydrolysis of Glycylleucine, EC 3.4.11.2
   Glycylleucine + H2O <=> Glycine + L-leucine  (cytosol)
   Genes: (862962.26.peg.3204 or 862962.26.peg.778) or 862962.26.peg.666 or (862962.26.peg.4196 or 862962.26.peg.2643)
   MetaNetX MNXR100349

15. Hydrolysis of Glycylphenylalanine, EC 3.4.11.2
   Glycylphenylalanine + H2O <=> Glycine + L-phenylalanine  (cytosol)
   Genes: (862962.26.peg.3204 or 862962.26.peg.778) or 862962.26.peg.666 or (862962.26.peg.4196 or 862962.26.peg.2643)
   MetaNetX MNXR100357

16. Hydrolysis of Prolylglycine, EC 3.4.13.18
   Glycylproline + H2O <=> Glycine + L-proline  (cytosol)
   Genes: (862962.26.peg.3204 or 862962.26.peg.778) or 862962.26.peg.666 or (862962.26.peg.4196 or 862962.26.peg.2643)
   MetaNetX MNXR100360

17. Hydrolysis of Glycyl-L-tyrosine, EC 3.4.11.23
   Glycyl-L-tyrosine + H2O <=> Glycine + L-tyrosine  (cytosol)
   Genes: (862962.26.peg.3204 or 862962.26.peg.778) or 862962.26.peg.666 or (862962.26.peg.4196 or 862962.26.peg.2643)
   MetaNetX MNXR29607

18. Gly-Cys aminopeptidase
   Gly-Cys + H2O => L-cysteine + Glycine  (cytosol)
   Genes: (862962.26.peg.3204 or 862962.26.peg.778) or 862962.26.peg.666 or (862962.26.peg.4196 or 862962.26.peg.2643)
   MetaNetX MNXR29604

Genes: 862962.26.peg.3204, 862962.26.peg.778, 862962.26.peg.666, 862962.26.peg.4196, 862962.26.peg.2643